Terpenoid backbone biosynthesis in Limosilactobacillus ingluviei
Subsystem of Limosilactobacillus_ingluviei_MAG_01__testmultiplegenomes.RAST.fbamodel (TheMEMOLab/SalmonMicrobialGenomeAtlas_SMGA), a genome-scale metabolic model of Limosilactobacillus ingluviei. It holds 9 reactions and 6 genes.
The model file names no subsystems; reactions are grouped by the subsystem or pathway that their identifiers have in BiGG, VMH, KEGG or MetaCyc, so a group may be only a fragment of its pathway.

reaction | equation | compartment | EC | gene rule | PMID
Mevalonate NADP plus oxidoreductase CoA acylating | 2 NADPH + 2 H+ + HMG-CoA -> 2 NADP + CoA + Mevalonic acid | cytosol_0 | 1.1.1.34 | Limosilactobacillus_ingluviei_MAG_01__testmultiplegenomes.RAST.CDS.30 | -
ATP:(R)-mevalonate 5-phosphotransferase | ATP + Mevalonic acid -> ADP + H+ + 5-phosphomevalonate | cytosol_0 | 2.7.1.36 | Limosilactobacillus_ingluviei_MAG_01__testmultiplegenomes.RAST.CDS.189 | -
ATP:(R)-5-phosphomevalonate phosphotransferase | ATP + H+ + 5-phosphomevalonate -> ADP + 5-diphosphomevalonate | cytosol_0 | 2.7.4.2 | Limosilactobacillus_ingluviei_MAG_01__testmultiplegenomes.RAST.CDS.186 | -
ATP R 5 diphosphomevalonate carboxy lyase adding ATP isopentenyl diphosphate forming | ATP + 5-diphosphomevalonate -> ADP + Phosphate + CO2 + Isopentenyldiphosphate | cytosol_0 | 4.1.1.33 | Limosilactobacillus_ingluviei_MAG_01__testmultiplegenomes.RAST.CDS.187 | -
Isopentenyl-diphosphate delta3-delta2-isomerase | Isopentenyldiphosphate <-> DMAPP | cytosol_0 | 5.3.3.2 | Limosilactobacillus_ingluviei_MAG_01__testmultiplegenomes.RAST.CDS.185 | -
Dimethylallyl-diphosphate:isopentenyl-diphosphate | Isopentenyldiphosphate + DMAPP -> PPi + H+ + Geranyldiphosphate | cytosol_0 | 2.5.1.1 | unknown gene | -
Geranyl-diphosphate:isopentenyl-diphosphate geranyltrans-transferase | Isopentenyldiphosphate + Geranyldiphosphate -> PPi + H+ + Farnesyldiphosphate | cytosol_0 | 2.5.1.10 | Limosilactobacillus_ingluviei_MAG_01__testmultiplegenomes.RAST.CDS.800 | -
(2E,6E)-farnesyl-diphosphate:isopentenyl-diphosphate farnesyltranstransferase (adding 4 isopentenyl units) | 4 Isopentenyldiphosphate + Farnesyldiphosphate -> 4 PPi + all-trans-Heptaprenyl diphosphate + 4 H+ | cytosol_0 | 2.5.1.30 | unknown gene | -
2E 6E farnesyl diphosphate isopentenyl diphosphate cistransferase adding 8 isopentenyl units | 7 Isopentenyldiphosphate + trans,trans,cis-Geranylgeranyl diphosphate -> Bactoprenyl diphosphate + 7 PPi + 7 H+ | cytosol_0 | 2.5.1.31 | unknown gene | -

Genes: Limosilactobacillus_ingluviei_MAG_01__testmultiplegenomes.RAST.CDS.185, Limosilactobacillus_ingluviei_MAG_01__testmultiplegenomes.RAST.CDS.30, Limosilactobacillus_ingluviei_MAG_01__testmultiplegenomes.RAST.CDS.187, Limosilactobacillus_ingluviei_MAG_01__testmultiplegenomes.RAST.CDS.189, Limosilactobacillus_ingluviei_MAG_01__testmultiplegenomes.RAST.CDS.186, Limosilactobacillus_ingluviei_MAG_01__testmultiplegenomes.RAST.CDS.800